KG1 (YunliEricHsieh/IMIC): genome-scale metabolic model of an organism or community that the file does not name
File KG1.xml in the GitHub repository YunliEricHsieh/IMIC.

The model has 1161 reactions, 1122 metabolites and 743 genes. Metabolites by compartment: cytosol 992, extracellular space 130.
The model file names no subsystems; reactions are grouped by the subsystem or pathway that their identifiers have in BiGG, VMH, KEGG or MetaCyc, so a group may be only a fragment of its pathway.

Subsystems (reactions, genes):
- Exchange and demand reactions: 132, 0
- Reactions with no subsystem: 123, 139
- Transport: 78, 87
- Glycerophospholipid metabolism: 65, 10
- Purine metabolism: 59, 43
- Pyrimidine metabolism: 57, 34
- Fatty acid biosynthesis: 39, 20
- Transport, Inner Membrane: 29, 38
- Transport, extracellular: 22, 24
- Arginine and proline metabolism: 22, 22
- Glycolysis / Gluconeogenesis: 21, 29
- Glycine, serine and threonine metabolism: 21, 35
- Valine, leucine and isoleucine degradation: 17, 18
- Cysteine and methionine metabolism: 17, 16
- Pentose phosphate pathway: 16, 22
- Pentose and glucuronate interconversions: 15, 14
- Porphyrin and chlorophyll metabolism: 15, 11
- Fatty acid elongation: 13, 9
- Alanine, aspartate and glutamate metabolism: 13, 18
- Terpenoid backbone biosynthesis: 13, 13
- Nicotinate and nicotinamide metabolism: 12, 9
- Pantothenate and CoA biosynthesis: 12, 9
- Fatty Acid Degradation: 11, 13
- Folate biosynthesis: 11, 9
- Phenylalanine, tyrosine and tryptophan biosynthesis: 11, 10
- Oxidative Phosphorylation: 10, 12
- Riboflavin metabolism: 9, 5
- Glyoxylate and dicarboxylate metabolism: 9, 11
- Fructose and mannose metabolism: 9, 9
- Lysine biosynthesis: 9, 6
- Ubiquinone and other terpenoid-quinone biosynthesis: 9, 10
- Alternate Carbon Metabolism: 9, 8
- Valine, leucine and isoleucine biosynthesis: 9, 8
- Citrate cycle (TCA cycle): 8, 6
- Amino sugar and nucleotide sugar metabolism: 8, 8
- Galactose metabolism: 7, 8
- Thiamine metabolism: 7, 6
- One carbon pool by folate: 7, 5
- Cell Envelope Biosynthesis: 7, 4
- Histidine metabolism: 7, 8
- biotin biosynthesis I: 7, 6
- Methane metabolism: 6, 6
- Propanoate metabolism: 6, 12
- Starch and sucrose metabolism: 6, 7
- Transport, Mitochondrial: 6, 7
- molybdenum cofactor biosynthesis: 6, 6
- Glycerolipid metabolism: 5, 14
- Pyruvate metabolism: 5, 6
- Inorganic Ion Transport and Metabolism: 5, 5
- Streptomycin biosynthesis: 5, 5
- Murein Recycling: 5, 6
- Phenylalanine metabolism: 4, 15
- Nitrogen metabolism: 4, 2
- Vitamin B6 metabolism: 4, 3
- Transport, Outer Membrane Porin: 3, 2
- Butanoate metabolism: 3, 6
- Sulfur metabolism: 3, 5
- superpathway of chorismate metabolism: 3, 3
- Synthesis and degradation of ketone bodies: 3, 3
- D-Alanine metabolism: 3, 3
- Biotin metabolism: 3, 2
- Peptidoglycan biosynthesis: 3, 2
- Glutathione metabolism: 3, 6
- glycerol-3-phosphate to cytochrome bo oxidase electron transfer: 2, 1
- Taurine and hypotaurine metabolism: 2, 3
- Carbon fixation in photosynthetic organisms: 2, 3
- Carbon fixation pathways in prokaryotes: 2, 2
- Citric Acid Cycle: 2, 1
- aerobic respiration I (cytochrome c): 2, 2
- Amino acids and related molecules: 2, 3
- Transport, Nuclear: 2, 0
- Amino Acid Metabolism: 2, 4
- Methionine Metabolism: 2, 3
- Lipopolysaccharide biosynthesis: 2, 3
- Lysine degradation: 2, 3
- Butirosin and neomycin biosynthesis: 2, 3
- Lipoic acid metabolism: 2, 1
- Murein Biosynthesis: 2, 3
- D-Glutamine and D-glutamate metabolism: 2, 2
- Cofactor and Prosthetic Group Biosynthesis: 2, 3
- adenosylcobalamin biosynthesis II (aerobic): 2, 1
- beta-Alanine metabolism: 2, 3
- long-chain fatty acid activation: 2, 4
- Nucleotide Salvage Pathway: 2, 2
- Benzoate degradation: 1, 2
- (aminomethyl)phosphonate degradation: 1, 1
- glycerol degradation I: 1, 1
- superoxide radicals degradation: 1, 1
- ATP biosynthesis: 1, 8
- pyruvate to cytochrome bo oxidase electron transfer: 1, 1
- TCA cycle: 1, 3
- pentose phosphate pathway (oxidative branch) I: 1, 1
- Transport, Peroxisomal: 1, 0
- Biosynthesis of siderophore group nonribosomal peptides: 1, 1
- S-adenosyl-L-methionine cycle I: 1, 2
- superpathway of (Kdo)2-lipid A biosynthesis: 1, 1
- Cysteine Metabolism: 1, 1
- 2-deoxy-D-glucose 6-phosphate degradation: 1, 1
- poly(ribitol phosphate) wall teichoic acid biosynthesis I (B. subtilis): 1, 1
- Cyanoamino acid metabolism: 1, 1
- ARG transport: 1, 1
- ketogluconate metabolism: 1, 1
- L-lysine biosynthesis I: 1, 1
- Teichoic acid biosynthesis: 1, 2
- Peptidoglycan Metabolism: 1, 1
- Purine and Pyrimidine Biosynthesis: 1, 1
- rubber biosynthesis: 1, 1
- glycerol degradation V: 1, 4
- heterolactic fermentation: 1, 2
- Geraniol degradation: 1, 1
- Tyrosine metabolism: 1, 1
- acetoin degradation: 1, 2
- Tryptophan metabolism: 1, 0
- ophiobolin F biosynthesis: 1, 2
- enterobacterial common antigen biosynthesis: 1, 1
- Quinone Biosynthesis: 1, 2
- Selenocompound metabolism: 1, 1
- Redox Metabolism: 1, 3
- Transport, Vacuolar: 1, 1
- Methionine and cysteine metabolism: 1, 1
- Nucleotide Metabolism: 1, 1
- Aminobenzoate degradation: 1, 1
- 9-decynoate biosynthesis: 1, 2
- muropeptide degradation: 1, 1
- Fatty acid activation: 1, 4
- superpathway of fucose and rhamnose degradation: 1, 1
- thiamine diphosphate biosynthesis I (E. coli): 1, 1
- base-degraded thiamine salvage: 1, 1
- L-lysine degradation VII: 1, 0
- biotin biosynthesis II: 1, 1
- thiazole biosynthesis II (aerobic bacteria): 1, 1
- pyruvate fermentation to acetate and lactate I: 1, 4
- methylerythritol phosphate pathway I: 1, 1
- iron reduction and absorption: 1, 0

Biomass reaction GramPositiveBiomass auto biomass: 0.409331 Glycine + 0.00719528 Siroheme + 0.267561 L-Alanine + 0.00719528 Sulfate + 0.00719528 CoA + 0.00719528 fe3 + 0.00719528 Calomide + 0.00719528 Heme + 0.00719528 ACP + 0.261005 L-Glutamate + 0.0819482 L-Histidine + 0.00719528 10-Formyltetrahydrofolate + 0.00719528 Co2+ + 41.257 H+ + 0.113498 L-Methionine + RNA transcription + 0.00309563 tcam + 0.0251172 Phosphatidylglycerol dioctadecanoyl + Protein biosynthesis + 0.014324 TTP + 0.00719528 Zn2+ + 0.193398 L-Arginine + 0.056954 L-Cysteine + 0.00719528 BIOT + 0.00719528 NADP + 0.307716 L-Valine + 0.261005 L-Glutamine + 0.00719528 Cl- + 0.0125503 dGTP + 0.00309563 Bactoprenyl diphosphate + 0.00719528 Pyridoxal phosphate + 0.00309563 Stearoyllipoteichoic acid (n=24), linked, unsubstituted + 0.186842 L-Threonine + 0.00719528 Fe2+ + 0.00719528 Mn2+ + 0.176189 L-Phenylalanine + 0.00719528 Ca2+ + 0.00719528 5-Methyltetrahydrofolate + 0.00309563 Stearoyllipoteichoic acid (n=24), linked, glucose substituted + 0.00309563 glycerol teichoic acid (n=45), linked, D-ala substituted + 0.00719528 NAD + 41.2914 ATP + 0.014324 dATP + 0.00719528 GSH + 0.00309563 glycerol teichoic acid (n=45), linked, unsubstituted + 0.0261242 CTP + 0.00719528 Ubiquinone-8 + 0.148326 L-Asparagine + 0.00719528 Tetrahydrofolate + 0.216753 L-Serine + 0.00719528 FMN + 0.00719528 Cu2+ + 0.0424026 GTP + 0.00719528 TPP + 0.0125503 dCTP + 0.00309563 glycerol teichoic acid (n=45), linked, glucose substituted + 0.00719528 2-Demethylmenaquinone 8 + 0.0251172 phosphatidylethanolamine dioctadecanoyl + 0.148326 L-Aspartate + 0.00309563 Peptidoglycan polymer (n subunits) + 0.323695 L-Lysine + DNA replication + 0.34746 L-Leucine + 0.0251172 Stearoylcardiolipin (B. subtilis) + 0.00719528 Spermidine + 0.00719528 K+ + 0.00719528 S-Adenosyl-L-methionine + 0.0544956 L-Tryptophan + 0.00719528 Riboflavin + 0.11104 L-Tyrosine + 0.161028 L-Proline + 0.00309563 Stearoyllipoteichoic acid (n=24), linked, D-alanine substituted + 0.00719528 FAD + 0.00719528 UDP-N-acetylglucosamine + 0.00719528 Putrescine + 0.00719528 Menaquinone 8 + 0.00309563 Stearoyllipoteichoic acid (n=24), linked, N-acetyl-D-glucosamine + 0.00719528 Mg + 0.0282247 UTP + 0.270429 L-Isoleucine => 0.0123825 Peptidoglycan polymer (n-1 subunits) + 41.257 ADP + 0.184895 PPi + 0.00719528 apo-ACP + 0.00719528 Cobinamide + 0.00719528 Dimethylbenzimidazole + 41.2498 Phosphate + 45.354 H2O + Biomass